A KEGG organism pathway
Organism: Lacticaseibacillus rhamnosus LOCK908 (Prokaryotes > Bacteria > Bacilli > Lacticaseibacillus)
The steps and any description are KEGG's general ones. This genome's genes are matched to them by orthology.

## Reactions
- Succinate semialdehyde => Succinate. Succinate semialdehyde + NAD+ + H2O <=> Succinate + NADH + H+ (R00713, EC 1.2.1.16). Catalysed by succinate-semialdehyde dehydrogenase / glutarate-semialdehyde dehydrogenase: LOCK908_2341.
- Succinate semialdehyde => Succinate. Succinate semialdehyde + NADP+ + H2O <=> Succinate + NADPH + H+ (R00714, EC 1.2.1.16, 1.2.1.79). Catalysed by succinate-semialdehyde dehydrogenase / glutarate-semialdehyde dehydrogenase: LOCK908_2341.
- L-Glutamate <=> Ammonia + 2-Oxoglutarate. L-Glutamate + NADP+ + H2O <=> 2-Oxoglutarate + Ammonia + NADPH + H+ (R00248, EC 1.4.1.13, 1.4.1.4). Catalysed by glutamate dehydrogenase (NADP+): LOCK908_0597; glutamate synthase (NADPH) large chain: LOCK908_2609; glutamate synthase (NADPH) small chain: LOCK908_2608.
- L-Glutamine + 2-Oxoglutarate => L-Glutamate. 2 L-Glutamate + NADP+ <=> L-Glutamine + 2-Oxoglutarate + NADPH + H+ (R00114, EC 1.4.1.13). Catalysed by glutamate synthase (NADPH) large chain: LOCK908_2609; glutamate synthase (NADPH) small chain: LOCK908_2608.
- L-Glutamate => L-Glutamine. ATP + L-Glutamate + Ammonia <=> ADP + Orthophosphate + L-Glutamine (R00253, EC 6.3.1.2). Catalysed by glutamine synthetase: LOCK908_0536, LOCK908_1734.
- L-Glutamine => Ammonia + L-Glutamate. L-Glutamine + H2O <=> L-Glutamate + Ammonia (R00256, EC 3.5.1.2, 6.3.5.5). Catalysed by carbamoyl-phosphate synthase large subunit: LOCK908_1515; carbamoyl-phosphate synthase small subunit: LOCK908_1516; phosphoribosylformylglycinamidine synthase subunit PurQ / glutaminase: LOCK908_1846.
- L-Glutamine => Carbamoyl phosphate. 2 ATP + L-Glutamine + HCO3- + H2O <=> 2 ADP + Orthophosphate + L-Glutamate + Carbamoyl phosphate (R00575, EC 6.3.5.5). Catalysed by carbamoyl-phosphate synthase large subunit: LOCK908_1515; carbamoyl-phosphate synthase small subunit: LOCK908_1516.
- 2-Oxoglutaramate => 2-Oxoglutarate. 2-Oxoglutaramate + H2O <=> 2-Oxoglutarate + Ammonia (R00269, EC 3.5.1.3). Catalysed by omega-amidase: LOCK908_2983.
- L-Glutamine => D-Glucosamine 6-phosphate. L-Glutamine + D-Fructose 6-phosphate <=> L-Glutamate + D-Glucosamine 6-phosphate (R00768, EC 2.6.1.16). Catalysed by glutamine---fructose-6-phosphate transaminase (isomerizing): LOCK908_1058.
- L-Glutamine => 5-Phosphoribosylamine. 5-Phosphoribosylamine + Diphosphate + L-Glutamate <=> L-Glutamine + 5-Phospho-alpha-D-ribose 1-diphosphate + H2O (R01072, EC 2.4.2.14). Catalysed by amidophosphoribosyltransferase: LOCK908_1844.
- 2-Oxosuccinamate => Oxaloacetate. 2-Oxosuccinamate + H2O <=> Oxaloacetate + Ammonia (R00348, EC 3.5.1.3). Catalysed by omega-amidase: LOCK908_2983.
- L-Asparagine => L-Aspartate. L-Asparagine + H2O <=> L-Aspartate + Ammonia (R00485, EC 3.5.1.1). Catalysed by L-asparaginase: LOCK908_2310.
- L-Aspartate => Fumarate. L-Aspartate <=> Fumarate + Ammonia (R00490, EC 4.3.1.1). Catalysed by aspartate ammonia-lyase: LOCK908_2945.
- L-Aspartate <=> D-Aspartate (R00491, EC 5.1.1.13). Catalysed by aspartate racemase: LOCK908_0257.
- L-Aspartate <=> L-Asparagine. ATP + L-Aspartate + L-Glutamine + H2O <=> AMP + Diphosphate + L-Asparagine + L-Glutamate (R00578, EC 6.3.5.4). Catalysed by asparagine synthase (glutamine-hydrolysing): LOCK908_2237.
- L-Aspartate => N6-(1,2-Dicarboxyethyl)-AMP. GTP + IMP + L-Aspartate <=> GDP + Orthophosphate + N6-(1,2-Dicarboxyethyl)-AMP (R01135, EC 6.3.4.4). Catalysed by adenylosuccinate synthase: LOCK908_0136.
- N6-(1,2-Dicarboxyethyl)-AMP => Fumarate. N6-(1,2-Dicarboxyethyl)-AMP <=> Fumarate + AMP (R01083, EC 4.3.2.2). Catalysed by adenylosuccinate lyase: LOCK908_1179.
- L-Aspartate => N-Carbamoyl-L-aspartate. Carbamoyl phosphate + L-Aspartate <=> Orthophosphate + N-Carbamoyl-L-aspartate (R01397, EC 2.1.3.2). Catalysed by aspartate carbamoyltransferase catalytic subunit: LOCK908_1518.
- L-Aspartate => N-(L-Arginino)succinate. ATP + L-Citrulline + L-Aspartate <=> AMP + Diphosphate + N-(L-Arginino)succinate (R01954, EC 6.3.4.5). Catalysed by argininosuccinate synthase: LOCK908_2897.
- N-(L-Arginino)succinate => Fumarate. N-(L-Arginino)succinate <=> Fumarate + L-Arginine (R01086, EC 4.3.2.1). Catalysed by argininosuccinate lyase: LOCK908_2898.

Name of this pathway: Alanine, aspartate and glutamate metabolism - Lacticaseibacillus rhamnosus LOCK908
KEGG pathway lrc00250
Class: Metabolism > Amino acid metabolism
